One subsystem of EbieneusiH348 (maureencarey/paradigm), a genome-scale metabolic model of an organism or community that the file does not name: 28 reactions and 20 genes.
The model file names no subsystems; reactions are grouped by the subsystem or pathway that their identifiers have in BiGG, VMH, KEGG or MetaCyc, so a group may be only a fragment of its pathway.

- 2-Acyl-sn-glycero-3-phosphoglycerol (n-C12:0) + ATP + Dodecanoate (n-C12:0) => AMP + Phosphatidylglycerol (didodecanoyl, n-C12:0) + Diphosphate in the cytoplasm. 2-acyl-glycerophospho-glycerol acyltransferase (n-C12:0), encoded by EBI_26133-t26_1-p1.
- 2-Acyl-sn-glycero-3-phosphoglycerol (n-C14:1) + ATP + Tetradecenoate (n-C14:1) => AMP + Phosphatidylglycerol (ditetradec-7-enoyl, n-C14:1) + Diphosphate in the cytoplasm. 2-acyl-glycerophospho-glycerol acyltransferase (n-C14:1), encoded by EBI_26133-t26_1-p1.
- 2-Acyl-sn-glycero-3-phosphoglycerol (n-C18:0) + ATP + Octadecanoate (n-C18:0) => AMP + Phosphatidylglycerol (dioctadecanoyl, n-C18:0) + Diphosphate in the cytoplasm. 2-acyl-glycerophospho-glycerol acyltransferase (n-C18:0), encoded by EBI_26133-t26_1-p1.
- CTP + H+ + 1,2-dihexadec-9-enoyl-sn-glycerol 3-phosphate => CDP-1,2-dihexadec-9-enoylglycerol + Diphosphate in the cytoplasm. CDP-diacylglycerol synthetase (n-C16:1) (EC 2.7.7.41), encoded by EBI_23227-t26_1-p1.
- CTP + 3 H+ + 1-(9Z)-octadecenoyl,2-hexadecanoyl-sn-glycerol 3-phosphate => CDP-1-(11Z)-octadecenoyl,2-hexadecanoyl-sn-glycerol + Diphosphate in the cytoplasm. CDP-diacylglycerol synthetase (18:1(9Z)/16:0), encoded by EBI_23227-t26_1-p1.
- 2-Acyl-sn-glycero-3-phosphoethanolamine (n-C14:0) + ATP + Tetradecanoate (n-C14:0) => AMP + Phosphatidylethanolamine (ditetradecanoyl, n-C14:0) + Diphosphate in the cytoplasm. 2-acyl-glycerophospho-ethanolamine acyltransferase (n-C14:0), encoded by EBI_26133-t26_1-p1.
- 2-Acyl-sn-glycero-3-phosphoethanolamine (n-C16:0) + ATP + Hexadecanoate (n-C16:0) => AMP + Phosphatidylethanolamine (dihexadecanoyl, n-C16:0) + Diphosphate in the cytoplasm. 2-acyl-glycerophospho-ethanolamine acyltransferase (n-C16:0) (EC 2.3.1.40), encoded by EBI_26133-t26_1-p1.
- 2-Acyl-sn-glycero-3-phosphoglycerol (n-C16:1) + ATP + Hexadecenoate (n-C16:1) => AMP + Phosphatidylglycerol (dihexadec-9-enoyl, n-C16:1) + Diphosphate in the cytoplasm. 2-acyl-glycerophospho-glycerol acyltransferase (n-C16:1), encoded by EBI_26133-t26_1-p1.
- CTP + H+ + 1,2-didodecanoyl-sn-glycerol 3-phosphate => CDP-1,2-didodecanoylglycerol + Diphosphate in the cytoplasm. CDP-diacylglycerol synthetase (n-C12:0) (EC 2.7.7.41), encoded by EBI_23227-t26_1-p1.
- CTP + H+ + 1,2-ditetradec-7-enoyl-sn-glycerol 3-phosphate => CDP-1,2-ditetradec-7-enoylglycerol + Diphosphate in the cytoplasm. CDP-diacylglycerol synthetase (n-C14:1) (EC 2.7.7.41), encoded by EBI_23227-t26_1-p1.
- CTP + H+ + 1,2-dihexadecanoyl-sn-glycerol 3-phosphate => CDP-1,2-dihexadecanoylglycerol + Diphosphate in the cytoplasm. CDP-diacylglycerol synthetase (n-C16:0) (EC 2.7.7.41), encoded by EBI_23227-t26_1-p1.
- 2-Acyl-sn-glycero-3-phosphoethanolamine (n-C14:1) + ATP + Tetradecenoate (n-C14:1) => AMP + Phosphatidylethanolamine (ditetradec-7-enoyl, n-C14:1) + Diphosphate in the cytoplasm. 2-acyl-glycerophospho-ethanolamine acyltransferase (n-C14:1), encoded by EBI_26133-t26_1-p1.
- 2-Acyl-sn-glycero-3-phosphoglycerol (n-C16:0) + ATP + Hexadecanoate (n-C16:0) => AMP + Phosphatidylglycerol (dihexadecanoyl, n-C16:0) + Diphosphate in the cytoplasm. 2-acyl-glycerophospho-glycerol acyltransferase (n-C16:0), encoded by EBI_26133-t26_1-p1.
- CTP + H+ + 1,2-ditetradecanoyl-sn-glycerol 3-phosphate => CDP-1,2-ditetradecanoylglycerol + Diphosphate in the cytoplasm. CDP-diacylglycerol synthetase (n-C14:0) (EC 2.7.7.41), encoded by EBI_23227-t26_1-p1.
- Dihydroxyacetone phosphate + H+ + NADH => Glycerol 3-phosphate + NAD+ in the cytoplasm. Glycerol 3 phosphate dehydrogenase  NAD (EC 1.1.1.94, 1.1.1.8), encoded by EBI_26838 or EBI_25641 or EBI_22101 or EBI_26213 or EBI_26210 or EBI_25722 or EBI_25625 or EBI_25756 or EBI_24094-t26_1-p1 or EBI_26989 or EBI_22068 or EBI_25668 or EBI_23923 or EBI_26195 or EBI_27627.
- CTP + 3 H+ + 1-(11Z)-octadecenoyl,2-hexadecanoyl-sn-glycerol 3-phosphate => CDP-1-(9Z)-octadecenoyl,2-hexadecanoyl-sn-glycerol + Diphosphate in the cytoplasm. CDP-diacylglycerol synthetase (18:1(11Z)/16:0), encoded by EBI_23227-t26_1-p1.
- 2-Acyl-sn-glycero-3-phosphoethanolamine (n-C12:0) + ATP + Dodecanoate (n-C12:0) => AMP + Phosphatidylethanolamine (didodecanoyl, n-C12:0) + Diphosphate in the cytoplasm. 2-acyl-glycerophospho-ethanolamine acyltransferase (n-C12:0), encoded by EBI_26133-t26_1-p1.
- 2-Acyl-sn-glycero-3-phosphoethanolamine (n-C16:1) + ATP + Hexadecenoate (n-C16:1) => AMP + Phosphatidylethanolamine (dihexadec-9enoyl, n-C16:1) + Diphosphate in the cytoplasm. 2-acyl-glycerophospho-ethanolamine acyltransferase (n-C16:1), encoded by EBI_26133-t26_1-p1.
- 2-Acyl-sn-glycero-3-phosphoethanolamine (n-C18:0) + ATP + Octadecanoate (n-C18:0) => AMP + Phosphatidylethanolamine (dioctadecanoyl, n-C18:0) + Diphosphate in the cytoplasm. 2-acyl-glycerophospho-ethanolamine acyltransferase (n-C18:0) (EC 2.3.1.40), encoded by EBI_26133-t26_1-p1.
- 2-Acyl-sn-glycero-3-phosphoethanolamine (n-C18:1) + ATP + Octadecenoate (n-C18:1) => AMP + Phosphatidylethanolamine (dioctadec-11-enoyl, n-C18:1) + Diphosphate in the cytoplasm. 2-acyl-glycerophospho-ethanolamine acyltransferase (n-C18:1), encoded by EBI_26133-t26_1-p1.
- 2-Acyl-sn-glycero-3-phosphoglycerol (n-C14:0) + ATP + Tetradecanoate (n-C14:0) => AMP + Phosphatidylglycerol (ditetradecanoyl, n-C14:0) + Diphosphate in the cytoplasm. 2-acyl-glycerophospho-glycerol acyltransferase (n-C14:0), encoded by EBI_26133-t26_1-p1.
- 2-Acyl-sn-glycero-3-phosphoglycerol (n-C18:1) + ATP + Octadecenoate (n-C18:1) => AMP + Phosphatidylglycerol (dioctadec-11-enoyl, n-C18:1) + Diphosphate in the cytoplasm. 2-acyl-glycerophospho-glycerol acyltransferase (n-C18:1), encoded by EBI_26133-t26_1-p1.
- CTP + H+ + 1,2-dioctadecanoyl-sn-glycerol 3-phosphate => CDP-1,2-dioctadecanoylglycerol + Diphosphate in the cytoplasm. CDP-diacylglycerol synthetase (n-C18:0) (EC 2.7.7.41), encoded by EBI_23227-t26_1-p1.
- CTP + H+ + 1,2-dioctadec-11-enoyl-sn-glycerol 3-phosphate => CDP-1,2-dioctadec-11-enoylglycerol + Diphosphate in the cytoplasm. CDP-diacylglycerol synthetase (n-C18:1) (EC 2.7.7.41), encoded by EBI_23227-t26_1-p1.
- Sn-Glycero-3-phosphoethanolamine + H2O => Ethanolamine + Glycerol 3-phosphate + H+ in the cytoplasm. Glycerophosphodiester phosphodiesterase (Glycerophosphoethanolamine) (EC 3.1.4.2, 3.1.4.46), encoded by EBI_27477.
- ATP + 1-phosphatidyl-1D-myo-inositol(1-) => ADP + H+ + 1-phosphatidyl-1D-myo-inositol 4-phosphate(3-) in the cytoplasm. Phosphatidylinositol 4-kinase (EC 2.7.1.67), encoded by EBI_25418.
- Dihydroxyacetone phosphate + H+ + NADPH => Glycerol 3-phosphate + NADP+ in the cytoplasm. Glycerol-3-phosphate dehydrogenase [NAD(P)] (EC 1.1.1.94), encoded by EBI_24548-t26_1-p1.
- Dihydroxyacetone phosphate + Hydrogen peroxide => Glycerol 3-phosphate + O2 in the cytoplasm. Glycerol-3-phosphate oxidase (EC 1.1.3.21), no gene assigned.

Subsystem: Glycerophospholipid metabolism